Tyrosine metabolism in Haemophilus influenzae 6P18H1
Subsystem of AGORA2 Haemophilus influenzae 6P18H1, a genome-scale metabolic model of Haemophilus influenzae 6P18H1, version 2.01. It holds 4 reactions and 5 genes.
Reactions are grouped by the subsystem they have in other AGORA2 strains.

1. Arogenate dehydrogenase (NAD+), EC 1.3.1.43
   L-Arogenate + NAD+ <=> CO2 + NADH + L-tyrosine  (cytoplasm)
   Genes: 521004.3.1284_10_23.peg

2. Tyrosine Transaminase, EC 2.6.1.1, 2.6.1.5, 2.6.1.57, 2.6.1.9
   2-Oxoglutarate + L-tyrosine <=> 3-(4-hydroxyphenyl)pyruvate + L-glutamate  (cytoplasm)
   Genes: 521004.3.1053_17_20.peg or 521004.3.1053_17_20.peg or 521004.3.525_20.peg or 521004.3.972_21.peg

3. prephenate dehydrogenase, EC 1.3.1.12
   NAD+ + Prephenate => 3-(4-hydroxyphenyl)pyruvate + CO2 + NADH  (cytoplasm)
   Genes: 521004.3.1284_10_23.peg

4. PrephenateNADP+ oxidoreductase(decarboxylating), EC 1.3.1.13
   NADP+ + Prephenate => 3-(4-hydroxyphenyl)pyruvate + CO2 + NADPH  (cytoplasm)
   Genes: CGSHI6P18H1_RS03220

Genes: 521004.3.1284_10_23.peg, CGSHI6P18H1_RS03220, 521004.3.1053_17_20.peg, 521004.3.525_20.peg, 521004.3.972_21.peg